One subsystem of Pantoea.dispersa_29_model (LanCong07/maize), a genome-scale metabolic model of Pantoea dispersa: 11 reactions and 2 genes.
The model file names no subsystems; reactions are grouped by the subsystem or pathway that their identifiers have in BiGG, VMH, KEGG or MetaCyc, so a group may be only a fragment of its pathway.

1. Adentylate kinase (GTP), EC 2.7.4.10, 2.7.4.4
   AMP + GTP ⇌ ADP + GDP  (cytosol)

2. Adenylate cyclase, EC 4.6.1.1
   ATP → CAMP + Diphosphate  (cytosol)
   Genes: bin1_fa_5

3. 3',5'-cyclic-nucleotide phosphodiesterase, EC 3.1.4.17, 3.1.4.53
   CAMP + H2O → AMP + H+  (cytosol)

4. Cytidylate kinase (CMP), EC 2.7.4.14, 2.7.4.25
   ATP + CMP ⇌ ADP + CDP  (cytosol)

5. Pyruvate kinase(4), EC 2.7.1.40
   CDP + H+ + Phosphoenolpyruvate → CTP + Pyruvate  (cytosol)

6. DTMP kinase, EC 2.7.4.12, 2.7.4.13, 2.7.4.9
   ATP + DTMP ⇌ ADP + DTDP  (cytosol)

7. RE2954
   DTDP + H+ + Phosphoenolpyruvate → DTTP + Pyruvate  (cytosol)

8. Guanylate kinase (GMP:ATP), EC 2.7.4.8
   ATP + GMP ⇌ ADP + GDP  (cytosol)

9. Nucleoside-triphosphatase (GTP), EC 3.6.1.15, 3.6.1.5, 3.6.5.1, 3.6.5.2, 3.6.5.3, 3.6.5.4, 3.6.5.5, 3.6.5.6
   GTP + H2O → GDP + H+ + Phosphate  (cytosol)
   Genes: bin1_fa_29

10. Pyruvate kinase(2), EC 2.7.1.40
   H+ + Phosphoenolpyruvate + UDP → Pyruvate + UTP  (cytosol)

11. UMP kinase, EC 2.7.4.14, 2.7.4.22, 2.7.4.4
   ATP + UMP ⇌ ADP + UDP  (cytosol)

Genes: bin1_fa_5, bin1_fa_29

Subsystem: Nucleotide Salvage Pathway